One subsystem of 585528.6 (emmamglass/bacterialvaginosis_interactions), a genome-scale metabolic model of Gardnerella vaginalis ATCC 14018 = JCM 11026: 15 reactions and 27 genes.
The model file names no subsystems; reactions are grouped by the subsystem or pathway that their identifiers have in BiGG, VMH, KEGG or MetaCyc, so a group may be only a fragment of its pathway.
Gene identifiers with a prefix, such as ton:TON_1640, appear to be sequence matches in KEGG and can belong to other species.

reaction | equation | compartment | EC | gene rule | PMID
Triosephosphate Isomerase | Glyceraldehyde3-phosphate <=> Glycerone-phosphate | cytosol | 5.3.1.1 | ton:TON_1640 or gvg:HMPREF0421_20768 | -
(S)-Lactate:NAD+ oxidoreductase | L-Lactate + NAD <=> NADH + Pyruvate + H+ | cytosol | 1.1.1.27 | gvg:HMPREF0421_20527 or gvg:HMPREF0421_20719 | -
pyruvate dehydrogenase E1 component alpha subunit | Pyruvate + TPP + H+ => CO2 + 2-Hydroxyethyl-ThPP | cytosol | 1.2.4.1, 2.2.1.6, 4.1.1.1 | gvg:HMPREF0421_20896 | -
2-Phospho-D-glycerate 2,3-phosphomutase | 3-Phosphoglycerate <=> 2-Phospho-D-glycerate | cytosol | 5.4.2.1, 5.4.2.11, 5.4.2.12 | ccz:CCALI_02366 or serw:FY030_15480 or gvg:HMPREF0421_20538 or bcho:BcFMB_06125 or bths:CNY62_11350 | -
3-phosphoglyceraldehyde dehydrogenase | NAD + Phosphate + Glyceraldehyde3-phosphate <=> 1,3-Bisphospho-D-glycerate + NADH + H+ | cytosol | 1.2.1.12, 1.2.1.59 | gvg:HMPREF0421_21168 | -
3-PGK | ATP + 3-Phosphoglycerate <=> ADP + 1,3-Bisphospho-D-glycerate | cytosol | 2.7.2.3 | dsd:GD606_04755 or gvg:HMPREF0421_20767 | -
Aldose 1-epimerase | D-Glucose <=> beta-D-Glucose | cytosol | 5.1.3.3 | gvg:HMPREF0421_21170 | -
Glucokinase | ATP + beta-D-Glucose <=> ADP + H+ + beta-D-Glucose 6-phosphate | cytosol | 2.7.1.1, 2.7.1.2 | gvg:HMPREF0421_20174 or cth:Cthe_0390 or art:Arth_0580 or gvg:HMPREF0421_20897 or tto:Thethe_01622 or pmo:Pmob_0855 | -
Glucose-6-Phosphate Isomerase | D-glucose-6-phosphate <=> beta-D-Glucose 6-phosphate | cytosol | 5.1.3.15, 5.3.1.9 | vei:Veis_4222 or gvg:HMPREF0421_21223 | -
Glucose-6-Phosphate Isomerase | beta-D-Glucose 6-phosphate <=> D-fructose-6-phosphate | cytosol | 5.3.1.9 | vei:Veis_4222 or gvg:HMPREF0421_21223 | -
ALCOHOL-DEHYDROG-RXN | Ethanol + NAD <=> NADH + H+ + Acetaldehyde | cytosol | 1.1.1.1, 1.1.1.71 | gvg:HMPREF0421_21285 or gvg:HMPREF0421_20841 | -
Phosphoglucomutase | Glucose-1-phosphate <=> D-glucose-6-phosphate | cytosol | 5.4.2.2, 5.4.2.5 | stur:STURON_00823 or gvg:HMPREF0421_20388 | -
Alpha-D-Glucose-1-Phosphate Phosphohydrolase | H2O + Glucose-1-phosphate => Phosphate + ALPHA-D-GLUCOSE | cytosol | 3.1.3.10 | gvh:HMPREF9231_1023 | -
ATP:alpha-D-glucose 6-phosphotransferase | ATP + ALPHA-D-GLUCOSE <=> ADP + H+ + 6-O-phosphonato-alpha-D-glucopyranose | cytosol | 2.7.1.1, 2.7.1.2 | gvg:HMPREF0421_20174 or cth:Cthe_0390 or art:Arth_0580 or gvg:HMPREF0421_20897 or tto:Thethe_01622 or pmo:Pmob_0855 | -
RXN-6182 | 6-O-phosphonato-alpha-D-glucopyranose <=> 6-O-phosphonato-beta-D-fructofuranose | cytosol | 5.3.1.9 | vei:Veis_4222 or gvg:HMPREF0421_21223 | -

Genes: ton:TON_1640, gvg:HMPREF0421_20768, gvg:HMPREF0421_20174, cth:Cthe_0390, art:Arth_0580, gvg:HMPREF0421_20897, tto:Thethe_01622, pmo:Pmob_0855, gvg:HMPREF0421_20527, gvg:HMPREF0421_20719, ccz:CCALI_02366, serw:FY030_15480, gvg:HMPREF0421_20538, bcho:BcFMB_06125, bths:CNY62_11350, gvg:HMPREF0421_21168, dsd:GD606_04755, gvg:HMPREF0421_20767, gvg:HMPREF0421_21170, gvg:HMPREF0421_21285, gvg:HMPREF0421_20841, stur:STURON_00823, gvg:HMPREF0421_20388, gvg:HMPREF0421_20896, vei:Veis_4222, gvg:HMPREF0421_21223, gvh:HMPREF9231_1023

Subsystem: Glycolysis / Gluconeogenesis